Peptide metabolism in Acinetobacter lwoffii NIPH 715
Subsystem of AGORA2 Acinetobacter lwoffii NIPH 715, a genome-scale metabolic model of Acinetobacter lwoffii NIPH 715, version 2.01. It holds 19 reactions and 6 genes.

reaction | equation | compartment | EC | gene rule | PMID
alpha-amino acid:NAD+ oxidoreductase (deaminating) | alpha-Amino acid + H2O + NAD+ <=> 2-Oxocarboxylate + NADH + Ammonium | cytosol | - | WP_004279649.1 | -
Hydrolysis of L-alanyl-L-aspartate | L-alanyl-L-aspartate + H2O <=> L-alanine + L-aspartate | cytosol | 3.4.11.23 | (map or F980_RS10295 or F980_RS08580) or F980_RS13590 or F980_RS09390 | -
Hydrolysis of L-alanyl-L-glutamine | L-alanyl-L-glutamine + H2O <=> L-alanine + L-glutamine | cytosol | 3.4.11.23 | (map or F980_RS10295 or F980_RS08580) or F980_RS13590 or F980_RS09390 | -
Hydrolysis of L-alanyl-L-glutamate | L-alanyl-L-glutamate + H2O <=> L-alanine + L-glutamate | cytosol | 3.4.11.23 | (F980_RS08580 or map or F980_RS10295) or F980_RS13590 or F980_RS09390 | -
Hydrolysis of L-alanylglycine | L-alanylglycine + H2O <=> L-alanine + Glycine | cytosol | 3.4.11.23 | (map or F980_RS10295 or F980_RS08580) or F980_RS13590 or F980_RS09390 | -
Hydrolysis of L-alanyl-L-histidine | L-alanyl-L-histidine + H2O <=> L-alanine + L-histidine | cytosol | 3.4.11.23 | (map or F980_RS10295 or F980_RS08580) or F980_RS13590 or F980_RS09390 | -
Hydrolysis of L-alanyl-L-leucine | L-alanyl-L-leucine + H2O <=> L-alanine + L-leucine | cytosol | 3.4.11.23 | (F980_RS08580 or map or F980_RS10295) or F980_RS13590 or F980_RS09390 | -
Hydrolysis of L-alanyl-L-threonine | L-alanyl-L-threonine + H2O <=> L-alanine + L-threonine | cytosol | 3.4.11.23 | (F980_RS08580 or F980_RS10295 or map) or F980_RS13590 or F980_RS09390 | -
Hydrolysis of L-methionyl-L-alanine | H2O + L-methionyl-L-alanine <=> L-alanine + L-methionine | cytosol | 3.4.11.23 | (F980_RS08580 or F980_RS10295 or map) or F980_RS13590 or F980_RS09390 | -
Hydrolysis of Glycyl-L-methionine | Glycyl-L-methionine + H2O <=> Glycine + L-methionine | cytosol | 3.4.11.23 | (F980_RS08580 or F980_RS10295 or map) or F980_RS13590 or F980_RS09390 | -
Hydrolysis of Glycyl-L-asparagine | Glycyl-L-asparagine + H2O <=> L-asparagine + Glycine | cytosol | 3.4.11.23 | (F980_RS08580 or map or F980_RS10295) or F980_RS13590 or F980_RS09390 | -
Hydrolysis of Glycyl-L-aspartate | Glycyl-L-aspartate + H2O <=> L-aspartate + Glycine | cytosol | 3.4.11.23 | (F980_RS10295 or map or F980_RS08580) or F980_RS13590 or F980_RS09390 | -
Hydrolysis of Glycyl-L-glutamine | Glycyl-L-glutamine + H2O <=> L-glutamine + Glycine | cytosol | 3.4.11.23 | (F980_RS08580 or map or F980_RS10295) or F980_RS13590 or F980_RS09390 | -
Hydrolysis of Glycyl-L-glutamate | Glycyl-L-glutamate + H2O <=> L-glutamate + Glycine | cytosol | 3.4.11.23 | (F980_RS08580 or map or F980_RS10295) or F980_RS13590 or F980_RS09390 | -
Hydrolysis of Glycylleucine | Glycylleucine + H2O <=> Glycine + L-leucine | cytosol | 3.4.11.2 | (map or F980_RS10295 or F980_RS08580) or F980_RS13590 or F980_RS09390 | -
Hydrolysis of Glycylphenylalanine | Glycylphenylalanine + H2O <=> Glycine + L-phenylalanine | cytosol | 3.4.11.2 | (F980_RS08580 or map or F980_RS10295) or F980_RS13590 or F980_RS09390 | -
Hydrolysis of Prolylglycine | Glycylproline + H2O <=> Glycine + L-proline | cytosol | 3.4.13.18 | (F980_RS08580 or F980_RS10295 or map) or F980_RS13590 or F980_RS09390 | -
Hydrolysis of Glycyl-L-tyrosine | Glycyl-L-tyrosine + H2O <=> Glycine + L-tyrosine | cytosol | 3.4.11.23 | (map or F980_RS10295 or F980_RS08580) or F980_RS13590 or F980_RS09390 | -
Gly-Cys aminopeptidase | Gly-Cys + H2O => L-cysteine + Glycine | cytosol | - | (F980_RS08580 or F980_RS10295 or map) or F980_RS13590 or F980_RS09390 | -

Genes: WP_004279649.1, map, F980_RS10295, F980_RS08580, F980_RS13590, F980_RS09390